Carnobacterium_maltaromaticum_A41_bc85_testmultiplegenomes (TheMEMOLab/SalmonMicrobialGenomeAtlas_SMGA): Reactions with no subsystem
Organism: Carnobacterium maltaromaticum
6 reactions and 15 genes.

1. ATP synthase (four protons for one ATP), EC 3.6.3.14
   ADP [cytosol] + 4 H+ [extracellular space] + phosphate [cytosol] ⇌ ATP [cytosol] + H2O [cytosol] + 3 H+ [cytosol]
   Genes: Carnobacterium_maltaromaticum_A41_bc85__testmultiplegenomes.RAST.CDS.958 or Carnobacterium_maltaromaticum_A41_bc85__testmultiplegenomes.RAST.CDS.957 or (Carnobacterium_maltaromaticum_A41_bc85__testmultiplegenomes.RAST.CDS.963 and Carnobacterium_maltaromaticum_A41_bc85__testmultiplegenomes.RAST.CDS.960 and Carnobacterium_maltaromaticum_A41_bc85__testmultiplegenomes.RAST.CDS.961 and Carnobacterium_maltaromaticum_A41_bc85__testmultiplegenomes.RAST.CDS.962 and Carnobacterium_maltaromaticum_A41_bc85__testmultiplegenomes.RAST.CDS.959) or Carnobacterium_maltaromaticum_A41_bc85__testmultiplegenomes.RAST.CDS.956

2. hydrogenase (ubiquinone-8: 2 protons)
   Hydrogen [cytosol] + 2 H+ [cytosol] + Ubiquinone-8 [cytosol] → 2 H+ [extracellular space] + Ubiquinol-8 [cytosol]
   Genes: Carnobacterium_maltaromaticum_A41_bc85__testmultiplegenomes.RAST.CDS.1081

3. NADH dehydrogenase (menaquinone-8 & 0 protons)
   H+ + Menaquinone 8 + NADH → Menaquinol 8 + NAD+  (cytosol)
   Genes: Carnobacterium_maltaromaticum_A41_bc85__testmultiplegenomes.RAST.CDS.2741 or Carnobacterium_maltaromaticum_A41_bc85__testmultiplegenomes.RAST.CDS.1939 or Carnobacterium_maltaromaticum_A41_bc85__testmultiplegenomes.RAST.CDS.909 or Carnobacterium_maltaromaticum_A41_bc85__testmultiplegenomes.RAST.CDS.1096 or Carnobacterium_maltaromaticum_A41_bc85__testmultiplegenomes.RAST.CDS.1095

4. NADH dehydrogenase (ubiquinone-8 )
   H+ + NADH + Ubiquinone-8 → NAD+ + Ubiquinol-8  (cytosol)
   Genes: (Carnobacterium_maltaromaticum_A41_bc85__testmultiplegenomes.RAST.CDS.909 or Carnobacterium_maltaromaticum_A41_bc85__testmultiplegenomes.RAST.CDS.1096 or Carnobacterium_maltaromaticum_A41_bc85__testmultiplegenomes.RAST.CDS.1095 or Carnobacterium_maltaromaticum_A41_bc85__testmultiplegenomes.RAST.CDS.2741 or Carnobacterium_maltaromaticum_A41_bc85__testmultiplegenomes.RAST.CDS.1939) or Carnobacterium_maltaromaticum_A41_bc85__testmultiplegenomes.RAST.CDS.3670

5. NADH dehydrogenase (demethylmenaquinone-8 & 0 protons)
   2-Demethylmenaquinone 8 + H+ + NADH → 2-Demethylmenaquinol 8 + NAD+  (cytosol)
   Genes: Carnobacterium_maltaromaticum_A41_bc85__testmultiplegenomes.RAST.CDS.1939 or Carnobacterium_maltaromaticum_A41_bc85__testmultiplegenomes.RAST.CDS.2741 or Carnobacterium_maltaromaticum_A41_bc85__testmultiplegenomes.RAST.CDS.1095 or Carnobacterium_maltaromaticum_A41_bc85__testmultiplegenomes.RAST.CDS.909 or Carnobacterium_maltaromaticum_A41_bc85__testmultiplegenomes.RAST.CDS.1096

6. bio1
   0.00280616 10-Formyltetrahydrofolate + 0.00280616 2-Demethylmenaquinone 8 + 0.00280616 5-Methyltetrahydrofolate + 0.00280616 acyl carrier protein + 0.0250106 Peptidoglycan polymer (n subunits) + 0.00280616 Adenosylcobalamin + 0.427934 L-alanine + 0.00280616 S-Adenosyl-L-methionine + 0.246697 L-arginine + 0.200831 L-asparagine + 0.200831 L-aspartate + 40.1102 ATP + 0.00280616 Biotin + 0.00280616 calcium(2+) + 0.00280616 Chloride + 0.0311453 cardiolipin (tetraoctadecanoyl, n-C18:0) + 0.00280616 CoA + 0.00280616 Co2+ + 0.0250106 core oligosaccharide lipid A + 0.0841036 CTP + 0.00280616 Cu2+ + 0.0761465 L-cysteine + 0.0210225 dATP + 0.011024 dCTP + 0.011024 dGTP + DNA replication + 0.0210225 dTTP + 0.00280616 FAD + 0.00280616 Fe2+ + 0.00280616 Fe3+ + 0.00280616 FMN + 0.219088 L-glutamine + 0.219088 L-glutamate + 0.50987 Glycine + 0.00280616 Reduced glutathione + 0.135407 GTP + 35.5403 H2O + 0.0792636 L-histidine + 0.241799 L-isoleucine + 0.00280616 potassium + 0.375389 L-leucine + 0.285438 L-lysine + 0.127801 L-methionine + 0.00280616 magnesium + 0.00280616 Mn2+ + 0.00280616 Menaquinone 8 + 0.00280616 NAD+ + 0.00280616 NADP+ + 0.0311453 phosphatidylethanolamine (dioctadecanoyl, n-C18:0) + 0.0311453 Phosphatidylglycerol (dioctadecanoyl, n-C18:0) + 0.154519 L-phenylalanine + 0.00280616 Protoheme + 0.184355 L-proline + Protein biosynthesis + 0.00280616 Putrescine + 0.00280616 Pyridoxal 5-phosphate + 0.00280616 Ubiquinone-8 + 0.00280616 Riboflavin + RNA transcription + 0.179456 L-serine + 0.00280616 Siroheme + 0.00280616 sulfate + 0.00280616 Spermidine + 0.00280616 5,6,7,8-Tetrahydrofolate + 0.00280616 Thiamine diphosphate + 0.211073 L-threonine + 0.0472019 L-tryptophan + 0.120677 L-tyrosine + 0.00280616 UDP-N-acetyl-alpha-D-glucosamine(2-) + 0.0250106 Undecaprenyl diphosphate + 0.0908319 UTP + 0.352233 L-valine + 0.00280616 Zinc → 0.0250106 Peptidoglycan polymer (n-1 subunits) + 40 ADP + 0.00280616 apoprotein + Produced biomass + 0.00280616 Cobinamide + 0.00280616 5,6-Dimethylbenzimidazole + 40 H+ + 39.9972 phosphate + 0.484611 Diphosphate  (cytosol)